Exchange/demand reaction in [Clostridium] asparagiforme DSM 15981
Subsystem of Clostridium asparagiforme DSM 15981 (cgj-tang/MAMBO_MCMC_run), a genome-scale metabolic model of [Clostridium] asparagiforme DSM 15981. It holds 10 reactions and 122 genes.
The model file names no subsystems; reactions are grouped by the subsystem or pathway that their identifiers have in BiGG, VMH, KEGG or MetaCyc, so a group may be only a fragment of its pathway.

- ATP + H2O → ADP + H+ + phosphate in the cytosol. DM atp(c), no gene assigned.
- → DNA replication in the cytosol. DNA replication, encoded by 0000000.0.peg.1147 or (0000000.0.peg.1415 and 0000000.0.peg.1416) or 0000000.0.peg.1792 or 0000000.0.peg.1974 or (0000000.0.peg.2181 and 0000000.0.peg.2263 and 0000000.0.peg.5568) or 0000000.0.peg.2323 or 0000000.0.peg.2329 or (0000000.0.peg.2339 and 0000000.0.peg.2340) or 0000000.0.peg.2679 or 0000000.0.peg.277 or (0000000.0.peg.360 and 0000000.0.peg.361 and 0000000.0.peg.364 and 0000000.0.peg.365) or 0000000.0.peg.3777 or 0000000.0.peg.4136 or 0000000.0.peg.4451 or 0000000.0.peg.4495 or 0000000.0.peg.4607 or 0000000.0.peg.4682 or 0000000.0.peg.4687 or 0000000.0.peg.4786 or 0000000.0.peg.509 or 0000000.0.peg.5354 or 0000000.0.peg.897 or 0000000.0.peg.968.
- → Protein biosynthesis in the cytosol. Protein biosynthesis, encoded by 0000000.0.peg.1091 or 0000000.0.peg.110 or 0000000.0.peg.1355 or 0000000.0.peg.1806 or (0000000.0.peg.2076 and 0000000.0.peg.2078) or (0000000.0.peg.2121 and 0000000.0.peg.2122) or 0000000.0.peg.2156 or (0000000.0.peg.2319 and 0000000.0.peg.2320) or 0000000.0.peg.2334 or (0000000.0.peg.2392 and 0000000.0.peg.2393) or (0000000.0.peg.2590 and 0000000.0.peg.2591) or (0000000.0.peg.276 and 0000000.0.peg.278 and 0000000.0.peg.4806) or (0000000.0.peg.2949 and 0000000.0.peg.2950) or 0000000.0.peg.3102 or 0000000.0.peg.3216 or (0000000.0.peg.3327 and 0000000.0.peg.3328 and 0000000.0.peg.3329 and 0000000.0.peg.3330) or 0000000.0.peg.338 or 0000000.0.peg.3544 or 0000000.0.peg.367 or (0000000.0.peg.3900 and 0000000.0.peg.3901) or (0000000.0.peg.4115 and 0000000.0.peg.4116) or 0000000.0.peg.4453 or 0000000.0.peg.4464 or 0000000.0.peg.4470 or 0000000.0.peg.4499 or (0000000.0.peg.4539 and 0000000.0.peg.4541) or 0000000.0.peg.4664 or (0000000.0.peg.484 and 0000000.0.peg.485) or 0000000.0.peg.4846 or 0000000.0.peg.508 or 0000000.0.peg.5348 or (0000000.0.peg.5400 and 0000000.0.peg.5401 and 0000000.0.peg.5402 and 0000000.0.peg.5406) or 0000000.0.peg.571 or 0000000.0.peg.664 or (0000000.0.peg.784 and 0000000.0.peg.785) or (0000000.0.peg.799 and 0000000.0.peg.801 and 0000000.0.peg.802 and 0000000.0.peg.804 and 0000000.0.peg.810 and 0000000.0.peg.812 and 0000000.0.peg.814 and 0000000.0.peg.815 and 0000000.0.peg.816 and 0000000.0.peg.817 and 0000000.0.peg.818 and 0000000.0.peg.819 and 0000000.0.peg.820 and 0000000.0.peg.821 and 0000000.0.peg.822 and 0000000.0.peg.823 and 0000000.0.peg.824 and 0000000.0.peg.825 and 0000000.0.peg.826 and 0000000.0.peg.827 and 0000000.0.peg.828 and 0000000.0.peg.829) or (0000000.0.peg.803 and 0000000.0.peg.811 and 0000000.0.peg.813).
- → RNA transcription in the cytosol. RNA transcription, encoded by (0000000.0.peg.111 and 0000000.0.peg.1890 and 0000000.0.peg.1989 and 0000000.0.peg.2620 and 0000000.0.peg.368 and 0000000.0.peg.4155 and 0000000.0.peg.4156 and 0000000.0.peg.4472 and 0000000.0.peg.4683 and 0000000.0.peg.5433 and 0000000.0.peg.800) or (0000000.0.peg.111 and 0000000.0.peg.1934 and 0000000.0.peg.1989 and 0000000.0.peg.2620 and 0000000.0.peg.368 and 0000000.0.peg.4155 and 0000000.0.peg.4156 and 0000000.0.peg.4472 and 0000000.0.peg.4683 and 0000000.0.peg.5433 and 0000000.0.peg.800) or (0000000.0.peg.111 and 0000000.0.peg.1989 and 0000000.0.peg.2620 and 0000000.0.peg.368 and 0000000.0.peg.4137 and 0000000.0.peg.4155 and 0000000.0.peg.4156 and 0000000.0.peg.4472 and 0000000.0.peg.4683 and 0000000.0.peg.5433 and 0000000.0.peg.800).
Boundary reactions, cytosol, leaves the system: Hydroquinone; cardiolipin (tetraoctadecanoyl, n-C18:0); KDO(2)-lipid IV(A) with laurate.
Boundary reactions, cytosol, both ways: 4,5-dihydroxy-2,3-pentanedione; 5,6-Dimethylbenzimidazole.
Boundary reactions, extracellular, leaves the system: Lead.